A KEGG organism pathway
Organism: Pseudomonas monteilii SB3078 (Prokaryotes > Bacteria > other Gammaproteobacteria > Pseudomonas) (part 2 of 3)
The steps and any description are KEGG's general ones. This genome's genes are matched to them by orthology.

[Reaction sequence 17]
Step 7: meso-2,6-Diaminoheptanedioate <=> L-Lysine. meso-2,6-Diaminoheptanedioate <=> L-Lysine + CO2 (R00451, EC 4.1.1.20). Catalysed by diaminopimelate decarboxylase: X969_06255, X969_25105.

[Reaction sequence 18 (genes listed for only part of it)]
Step 1: D-Glucose 1-phosphate <=> ADP-glucose. Reaction R00948. No gene is listed for this step.
Step 2: ADP-glucose <=> Amylose. ADP-glucose + Amylose <=> ADP + Amylose (R02421, EC 2.4.1.21). Catalysed by starch synthase: X969_16475.
Step 3: Amylose <=> Starch (R02110, EC 2.4.1.18). Catalysed by 1,4-alpha-glucan branching enzyme: X969_16515.
Step 4: Starch <=> Maltodextrin. Starch + n H2O <=> (n+1) Maltodextrin (R11261, EC 3.2.1.68). Catalysed by isoamylase: X969_16500.
Step 5: Maltodextrin <=> 1-alpha-D-[(1->4)-alpha-D-Glucosyl](n-1)-alpha-D-glucopyranoside (R01824, EC 5.4.99.15). Catalysed by (1->4)-alpha-D-glucan 1-alpha-D-glucosylmutase: X969_16490.
Step 6: 1-alpha-D-[(1->4)-alpha-D-Glucosyl](n-1)-alpha-D-glucopyranoside <=> alpha,alpha-Trehalose. 1-alpha-D-[(1->4)-alpha-D-Glucosyl](n-1)-alpha-D-glucopyranoside + H2O <=> alpha,alpha-Trehalose + Maltodextrin (R11256, EC 3.2.1.141). Catalysed by maltooligosyltrehalose trehalohydrolase: X969_16480.

[Reaction sequence 19 (genes listed for only part of it)]
Step 1: Ammonia <=> L-Glutamine. ATP + L-Glutamate + Ammonia <=> ADP + Orthophosphate + L-Glutamine (R00253, EC 6.3.1.2). Catalysed by glutamine synthetase: X969_09295, X969_13250, X969_15165, X969_18995, glnA (X969_24155), X969_24870, X969_24880, X969_25440.
Step 2: L-Glutamine <=> Carbamoyl phosphate. 2 ATP + L-Glutamine + HCO3- + H2O <=> 2 ADP + Orthophosphate + L-Glutamate + Carbamoyl phosphate (R00575, EC 6.3.5.5). Catalysed by carbamoyl-phosphate synthase large subunit: carB (X969_22550); carbamoyl-phosphate synthase small subunit: X969_22555.
Step 3: Carbamoyl phosphate <=> L-Citrulline. Carbamoyl phosphate + L-Ornithine <=> Orthophosphate + L-Citrulline (R01398, EC 2.1.3.3). Catalysed by ornithine carbamoyltransferase: X969_03365, X969_20550.
Step 4: L-Citrulline <=> N-(L-Arginino)succinate. ATP + L-Citrulline + L-Aspartate <=> AMP + Diphosphate + N-(L-Arginino)succinate (R01954, EC 6.3.4.5). Catalysed by argininosuccinate synthase: X969_20500.
Step 5: N-(L-Arginino)succinate <=> L-Arginine. N-(L-Arginino)succinate <=> Fumarate + L-Arginine (R01086, EC 4.3.2.1). Catalysed by argininosuccinate lyase: X969_27030.
Step 6: L-Arginine <=> CO2 + Ammonia. Reaction R13308. No gene is listed for this step.

[Reaction sequence 20 (genes listed for only part of it)]
Step 1: L-Valine <=> 3-Methyl-2-oxobutanoic acid. Reaction R01214 (X969_11920), as in step 5 of reaction sequence 1.
Step 2: 3-Methyl-2-oxobutanoic acid <=> 2-Dehydropantoate. 5,10-Methylenetetrahydrofolate + 3-Methyl-2-oxobutanoic acid + H2O <=> Tetrahydrofolate + 2-Dehydropantoate (R01226, EC 2.1.2.11). Catalysed by 3-methyl-2-oxobutanoate hydroxymethyltransferase: X969_22405.
Step 3: 2-Dehydropantoate <=> (R)-Pantoate. (R)-Pantoate + NADP+ <=> 2-Dehydropantoate + NADPH + H+ (R02472, EC 1.1.1.169). Catalysed by 2-dehydropantoate 2-reductase: X969_07495, X969_09885, X969_21375.
Step 4: New starting compound: L-Aspartate <=> beta-Alanine. Reaction R00489. No gene is listed for this step.
Step 5: (R)-Pantoate + beta-Alanine <=> Pantothenate. ATP + (R)-Pantoate + beta-Alanine <=> AMP + Diphosphate + Pantothenate (R02473, EC 6.3.2.1). Catalysed by pantoate--beta-alanine ligase: panC (X969_22410).

[Reaction sequence 21]
Step 1: Dimethylallyl diphosphate + Isopentenyl diphosphate <=> Geranyl diphosphate. Dimethylallyl diphosphate + Isopentenyl diphosphate <=> Diphosphate + Geranyl diphosphate (R01658, EC 2.5.1.1). Catalysed by geranylgeranyl diphosphate synthase, type II: X969_01060.
Step 2: Geranyl diphosphate + Isopentenyl diphosphate <=> trans,trans-Farnesyl diphosphate. Geranyl diphosphate + Isopentenyl diphosphate <=> Diphosphate + trans,trans-Farnesyl diphosphate (R02003, EC 2.5.1.10). Catalysed by geranylgeranyl diphosphate synthase, type II: X969_01060.
Step 3: trans,trans-Farnesyl diphosphate + Isopentenyl diphosphate <=> Geranylgeranyl diphosphate. trans,trans-Farnesyl diphosphate + Isopentenyl diphosphate <=> Diphosphate + Geranylgeranyl diphosphate (R02061, EC 2.5.1.29). Catalysed by geranylgeranyl diphosphate synthase, type II: X969_01060.

[Reaction sequence 22 (genes listed for only part of it)]
Step 1: Lycopene <=> gamma-Carotene. Reaction R05341. No gene is listed for this step.
Step 2: gamma-Carotene <=> beta-Carotene. Reaction R03824. No gene is listed for this step.
Step 3: beta-Carotene <=> beta-Cryptoxanthin. beta-Carotene + 2 Reduced ferredoxin + H+ + Oxygen <=> beta-Cryptoxanthin + 2 Oxidized ferredoxin + H2O (R07558, EC 1.14.15.24). Catalysed by beta-carotene 3-hydroxylase: X969_13000.
Step 4: beta-Cryptoxanthin <=> Zeaxanthin. beta-Cryptoxanthin + 2 Reduced ferredoxin + H+ + Oxygen <=> Zeaxanthin + 2 Oxidized ferredoxin + H2O (R07559, EC 1.14.15.24). Catalysed by beta-carotene 3-hydroxylase: X969_13000.

[Further reactions]
- 3-Oxo-OPC8-CoA <=> OPC6-CoA. OPC6-CoA + Acetyl-CoA <=> CoA + 3-Oxo-OPC8-CoA (R07891, EC 2.3.1.16). Catalysed by acetyl-CoA acyltransferase: fadA (X969_06570).
- 3-Oxo-OPC6-CoA <=> OPC4-CoA. OPC4-CoA + Acetyl-CoA <=> CoA + 3-Oxo-OPC6-CoA (R07895, EC 2.3.1.16). Catalysed by acetyl-CoA acyltransferase: fadA.
- 3-Oxo-OPC4-CoA <=> (+)-7-Isojasmonic acid CoA. (+)-7-Isojasmonic acid CoA + Acetyl-CoA <=> CoA + 3-Oxo-OPC4-CoA (R07899, EC 2.3.1.16). Catalysed by acetyl-CoA acyltransferase: fadA.
- Acetyl-CoA <=> Acetoacetyl-CoA. 2 Acetyl-CoA <=> CoA + Acetoacetyl-CoA (R00238, EC 2.3.1.16, 2.3.1.9). Catalysed by acetyl-CoA C-acetyltransferase: X969_01340, X969_06970, X969_15520, X969_22000; acetyl-CoA acyltransferase: fadA.
- trans-Anhydromevalonate 5-phosphate <=> Isopentenyl phosphate. trans-Anhydromevalonate 5-phosphate <=> Isopentenyl phosphate + CO2 (R12895, EC 4.1.1.126). Catalysed by flavin prenyltransferase: X969_01165.
- 2-Phosphoglycolate <=> Glycolate. 2-Phosphoglycolate + H2O <=> Glycolate + Orthophosphate (R01334, EC 3.1.3.18). Catalysed by phosphoglycolate phosphatase: X969_00455, X969_05665, X969_26515.
- Glycolate + Oxygen <=> Glyoxylate + Hydrogen peroxide (R00475, EC 1.1.3.15). Catalysed by glycolate dehydrogenase FAD-linked subunit: X969_15465; glycolate dehydrogenase FAD-binding subunit: glcE (X969_15470); glycolate dehydrogenase iron-sulfur subunit: glcF (X969_15475).
- Hydrogen peroxide <=> Oxygen. 2 Hydrogen peroxide <=> Oxygen + 2 H2O (R00009, EC 1.11.1.6). Catalysed by catalase: X969_00820, X969_11830, katE (X969_26625).
- Glycine <=> L-Serine. 5,10-Methylenetetrahydrofolate + Glycine + H2O <=> Tetrahydrofolate + L-Serine (R00945, EC 2.1.2.1). Catalysed by glycine hydroxymethyltransferase: glyA (X969_01750), glyA (X969_27810).
- Hydroxypyruvate <=> D-Glycerate. D-Glycerate + NAD+ <=> Hydroxypyruvate + NADH + H+ (R01388, EC 1.1.1.29, 1.1.1.81). Catalysed by glycerate dehydrogenase: X969_02320; glyoxylate/hydroxypyruvate/2-ketogluconate reductase: X969_21810.
- Hydroxypyruvate <=> D-Glycerate. D-Glycerate + NADP+ <=> Hydroxypyruvate + NADPH + H+ (R01392, EC 1.1.1.79, 1.1.1.81). Catalysed by glyoxylate/hydroxypyruvate/2-ketogluconate reductase: X969_21810.
- Glycine <=> Ammonia. Glycine + Tetrahydrofolate + NAD+ <=> 5,10-Methylenetetrahydrofolate + Ammonia + CO2 + NADH + H+ (R01221, EC 1.4.1.27). Catalysed by glycine cleavage system P protein (glycine dehydrogenase): X969_03315, X969_24920; dihydrolipoyl dehydrogenase: X969_17155, X969_18300, X969_25785; glycine cleavage system T protein (aminomethyltransferase): gcvT (X969_03305), gcvT (X969_24930); glycine cleavage system H protein: X969_03320, X969_24925.
- Demethylmenaquinol <=> Menaquinol. Demethylmenaquinol + S-Adenosyl-L-methionine <=> Menaquinol + S-Adenosyl-L-homocysteine (R09736, EC 2.1.1.163). Catalysed by demethylmenaquinone methyltransferase / 2-methoxy-6-polyprenyl-1,4-benzoquinol methylase: ubiE.
- 3,4-Dihydroxy-L-phenylalanine <=> 4,5-seco-Dopa. 3,4-Dihydroxy-L-phenylalanine + Oxygen <=> 4,5-seco-Dopa (R08836, EC 1.13.11.-). Catalysed by 4,5-DOPA dioxygenase extradiol: X969_05485.
- D-Fructose 6-phosphate <=> D-Mannose 6-phosphate. D-Mannose 6-phosphate <=> D-Fructose 6-phosphate (R00772, EC 5.3.1.8). Catalysed by mannose-1-phosphate guanylyltransferase / mannose-6-phosphate isomerase: X969_05010, X969_21740.
- D-Mannose 6-phosphate <=> D-Mannose 1-phosphate (R01818, EC 5.4.2.8). Catalysed by phosphomannomutase / phosphoglucomutase: X969_05015, X969_25390.
- D-Mannose 1-phosphate <=> GDP-mannose. GTP + D-Mannose 1-phosphate <=> Diphosphate + GDP-mannose (R00885, EC 2.7.7.13). Catalysed by mannose-1-phosphate guanylyltransferase / mannose-6-phosphate isomerase: X969_05010, X969_21740.
- Anthraniloyl-CoA <=> 2-Methylquinolin-4-ol. Anthraniloyl-CoA + 2 Malonyl-CoA <=> 2-Methylquinolin-4-ol + 3 CO2 + 3 CoA (R12049, EC 2.3.1.-). Catalysed by acyl carrier protein: acpP (X969_05705).
- Indoleglycerol phosphate <=> Indole. Indoleglycerol phosphate <=> Indole + D-Glyceraldehyde 3-phosphate (R02340, EC 4.2.1.20). Catalysed by tryptophan synthase alpha chain: trpA; tryptophan synthase beta chain: X969_26460.
- L-Methionine <=> S-Adenosyl-L-methionine. Orthophosphate + Diphosphate + S-Adenosyl-L-methionine <=> ATP + L-Methionine + H2O (R00177, EC 2.5.1.6). Catalysed by S-adenosylmethionine synthetase: X969_23755.
- L-4-Hydroxyphenylglycine + L-Arginine + L-Serine <=> Nocardicin G. 5 ATP + 3 L-4-Hydroxyphenylglycine + L-Arginine + L-Serine + H2O <=> 5 AMP + 5 Diphosphate + Nocardicin G + L-4-Hydroxyphenylglycyl-L-arginine (R10880). Catalysed by MbtH protein: X969_15710.
- L-Tryptophan <=> Tryptamine. L-Tryptophan <=> Tryptamine + CO2 (R00685, EC 4.1.1.105, 4.1.1.28). Catalysed by aromatic-L-amino-acid/L-tryptophan decarboxylase: X969_08790.
- N6-Hydroxy-L-lysine <=> N6-Acetyl-N6-hydroxy-L-lysine. Acetyl-CoA + N6-Hydroxy-L-lysine <=> CoA + N6-Acetyl-N6-hydroxy-L-lysine (R03168, EC 2.3.1.102). Catalysed by acetyl CoA:N6-hydroxylysine acetyl transferase: X969_17430.
- alpha-Carotene <=> Zeinoxanthin. alpha-Carotene + 2 Reduced ferredoxin + H+ + Oxygen <=> Zeinoxanthin + 2 Oxidized ferredoxin + H2O (R07530, EC 1.14.15.24). Catalysed by beta-carotene 3-hydroxylase: X969_13000.
- Canthaxanthin <=> Phoenicoxanthin. Canthaxanthin + 2 Reduced ferredoxin + H+ + Oxygen <=> Phoenicoxanthin + 2 Oxidized ferredoxin + H2O (R07568, EC 1.14.15.24). Catalysed by beta-carotene 3-hydroxylase: X969_13000.
- Phoenicoxanthin <=> Astaxanthin. Phoenicoxanthin + 2 Reduced ferredoxin + H+ + Oxygen <=> Astaxanthin + 2 Oxidized ferredoxin + H2O (R07572, EC 1.14.15.24). Catalysed by beta-carotene 3-hydroxylase: X969_13000.
- L-Arogenate <=> L-Phenylalanine. L-Arogenate <=> L-Phenylalanine + H2O + CO2 (R00691, EC 4.2.1.51). Catalysed by chorismate mutase / prephenate dehydratase: X969_04975.
- 3-Dehydroshikimate <=> 3,4-Dihydroxybenzoate. 3-Dehydroshikimate <=> 3,4-Dihydroxybenzoate + H2O (R01627, EC 4.2.1.118). Catalysed by 3-dehydroshikimate dehydratase: X969_08800.
- L-Glutamate + L-Cysteine => gamma-L-Glutamyl-L-cysteine. ATP + L-Glutamate + L-Cysteine <=> ADP + Orthophosphate + gamma-L-Glutamyl-L-cysteine (R00894, EC 6.3.2.2). Catalysed by glutamate---cysteine ligase: X969_27400.
- trans,trans-Farnesyl diphosphate <=> di-trans,poly-cis-Undecaprenyl diphosphate. trans,trans-Farnesyl diphosphate + 8 Isopentenyl diphosphate <=> di-trans,poly-cis-Undecaprenyl diphosphate + 8 Diphosphate (R06447, EC 2.5.1.31). Catalysed by undecaprenyl diphosphate synthase: X969_04125.
- trans,trans-Farnesyl diphosphate <=> all-trans-Octaprenyl diphosphate. trans,trans-Farnesyl diphosphate + 5 Isopentenyl diphosphate <=> all-trans-Octaprenyl diphosphate + 5 Diphosphate (R09248, EC 2.5.1.90). Catalysed by octaprenyl-diphosphate synthase: X969_01835.
- Acyl-carrier protein + Malonyl-CoA <=> Malonyl-[acyl-carrier protein]. Malonyl-CoA + Acyl-carrier protein <=> CoA + Malonyl-[acyl-carrier protein] (R01626, EC 2.3.1.39). Catalysed by [acyl-carrier-protein] S-malonyltransferase: X969_05695.
- Acetyl-CoA <=> Malonyl-CoA. ATP + Acetyl-CoA + HCO3- <=> ADP + Orthophosphate + Malonyl-CoA (R00742, EC 6.4.1.2). Catalysed by acetyl-CoA carboxylase, biotin carboxylase subunit: X969_01215; acetyl-CoA carboxylase carboxyl transferase subunit alpha: X969_04185; acetyl-CoA carboxylase carboxyl transferase subunit beta: X969_05920; acetyl-CoA carboxylase biotin carboxyl carrier protein: X969_01220.
- Acetaldehyde <=> Acetate. Acetaldehyde + NAD+ + H2O <=> Acetate + NADH + H+ (R00710, EC 1.2.1.3). Catalysed by aldehyde dehydrogenase (NAD+): X969_15330.
- Acetate <=> Acetyl-CoA. ATP + Acetate + CoA <=> AMP + Diphosphate + Acetyl-CoA (R00235, EC 6.2.1.1). Catalysed by acetyl-CoA synthetase: X969_06960, X969_18450, X969_22430.
- Propanoyl-CoA + Acetyl-CoA <=> 2-Methylacetoacetyl-CoA. Propanoyl-CoA + Acetyl-CoA <=> CoA + 2-Methylacetoacetyl-CoA (R00927, EC 2.3.1.16). Catalysed by acetyl-CoA acyltransferase: fadA.
- cis-beta-D-Glucosyl-2-hydroxycinnamate <=> cis-2-Hydroxycinnamate. cis-beta-D-Glucosyl-2-hydroxycinnamate + H2O <=> cis-2-Hydroxycinnamate + D-Glucose (R04998, EC 3.2.1.21). Catalysed by beta-glucosidase: X969_20910.
- Acetaldehyde <=> Acetate. Acetaldehyde + NADP+ + H2O <=> Acetate + NADPH + H+ (R00711, EC 1.2.1.-). Catalysed by aldehyde dehydrogenase: X969_01150, X969_09460.
- Malonyl-CoA <=> Dodecanoyl-[acyl-carrier protein]. Malonyl-CoA + Acetyl-CoA <=> Dodecanoyl-[acyl-carrier protein] (R11671). Catalysed by 3-oxoacyl-[acyl-carrier protein] reductase: X969_01335, X969_05405, fabG (X969_05700), X969_08685, X969_10165; [acyl-carrier-protein] S-malonyltransferase: X969_05695.
- 4-Hydroxybenzoyl-CoA <=> 4-Hydroxybenzoate. 4-Hydroxybenzoyl-CoA + H2O <=> 4-Hydroxybenzoate + CoA (R01301, EC 3.1.2.23). Catalysed by 4-hydroxybenzoyl-CoA thioesterase: X969_19555.
- Oxaloacetate <=> Phosphoenolpyruvate. ATP + Oxaloacetate <=> ADP + Phosphoenolpyruvate + CO2 (R00341, EC 4.1.1.49). Catalysed by phosphoenolpyruvate carboxykinase (ATP): X969_27450.
- Pyruvate <=> Phosphoenolpyruvate. ATP + Pyruvate + H2O <=> AMP + Phosphoenolpyruvate + Orthophosphate (R00199, EC 2.7.9.2). Catalysed by pyruvate, water dikinase: X969_06280.
- Pyruvate <=> Phosphoenolpyruvate. ATP + Pyruvate <=> ADP + Phosphoenolpyruvate (R00200, EC 2.7.1.40). Catalysed by pyruvate kinase: X969_17765, X969_21135.
- Pyruvate <=> Acetyl-CoA. Pyruvate + CoA + NAD+ <=> Acetyl-CoA + CO2 + NADH + H+ (R00209, EC 1.2.1.104). Catalysed by pyruvate dehydrogenase E1 component: aceE (X969_27905); dihydrolipoyl dehydrogenase: X969_17155, X969_18300, X969_25785; pyruvate dehydrogenase E2 component (dihydrolipoyllysine-residue acetyltransferase): X969_01190, X969_27900.
- 4-Coumarate <=> 4-Hydroxystyrene. 4-Coumarate <=> 4-Hydroxystyrene + CO2 (R02952, EC 4.1.1.102). Catalysed by flavin prenyltransferase: X969_01165.
- Sinapyl alcohol <=> Syringyl lignin (R03919, EC 1.11.1.21). Catalysed by catalase-peroxidase: X969_15250.
- 3,4-Dihydroxy-L-phenylalanine <=> Dopamine. 3,4-Dihydroxy-L-phenylalanine <=> Dopamine + CO2 (R02080, EC 4.1.1.28). Catalysed by aromatic-L-amino-acid/L-tryptophan decarboxylase: X969_08790.
- Dopamine <=> 3,4-Dihydroxyphenylacetaldehyde. Dopamine + H2O + Oxygen <=> 3,4-Dihydroxyphenylacetaldehyde + Ammonia + Hydrogen peroxide (R04300, EC 1.4.3.4). Catalysed by monoamine oxidase: X969_23840.
- L-Tyrosine <=> 3-(4-Hydroxyphenyl)pyruvate. L-Tyrosine + 2-Oxoglutarate <=> 3-(4-Hydroxyphenyl)pyruvate + L-Glutamate (R00734, EC 2.6.1.57, 2.6.1.9). Catalysed by histidinol-phosphate aminotransferase: X969_03215; aromatic-amino-acid transaminase: X969_05775, X969_14815.
- L-Tyrosine <=> Tyramine. L-Tyrosine <=> Tyramine + CO2 (R00736, EC 4.1.1.28). Catalysed by aromatic-L-amino-acid/L-tryptophan decarboxylase: X969_08790.
- Coniferyl alcohol <=> Guaiacyl lignin (R02596, EC 1.11.1.21). Catalysed by catalase-peroxidase: X969_15250.
- 4-Coumaryl alcohol <=> p-Hydroxyphenyl lignin (R04007, EC 1.11.1.21). Catalysed by catalase-peroxidase: X969_15250.
- Dimethylallyl diphosphate <=> tRNA containing 6-isopentenyladenosine. Dimethylallyl diphosphate + tRNA adenine <=> Diphosphate + tRNA containing 6-isopentenyladenosine (R01122, EC 2.5.1.75). Catalysed by tRNA dimethylallyltransferase: miaA (X969_23400).
- Dimethylallyl diphosphate <=> 1-Hydroxy-2-methyl-2-butenyl 4-diphosphate. Dimethylallyl diphosphate + 2 Oxidized ferredoxin + H2O <=> 1-Hydroxy-2-methyl-2-butenyl 4-diphosphate + 2 Reduced ferredoxin + 2 H+ (R08210, EC 1.17.7.4). Catalysed by 4-hydroxy-3-methylbut-2-en-1-yl diphosphate reductase: X969_01480.
- Menaquinone <=> Menaquinol. Menaquinone + H+ + NADH <=> Menaquinol + NAD+ (R02964, EC 1.6.5.2). Catalysed by NAD(P)H dehydrogenase (quinone): X969_10195, X969_15325; NAD(P)H dehydrogenase (quinone): X969_04355.
- 2,3-Dihydroxybenzoate <=> Enterochelin. 6 ATP + 3 2,3-Dihydroxybenzoate + 3 L-Serine <=> Enterochelin + 6 AMP + 6 Diphosphate (R07644, EC 6.3.2.14). Catalysed by enterobactin synthetase component D / holo-[acyl-carrier protein] synthase: X969_19730.
- Phylloquinol <=> Phylloquinone. Phylloquinone + NADH + H+ <=> Phylloquinol + NAD+ (R03816, EC 1.6.5.2). Catalysed by NAD(P)H dehydrogenase (quinone): X969_10195, X969_15325; NAD(P)H dehydrogenase (quinone): X969_04355.
- L-Valine <=> 3-Methyl-2-oxobutanoic acid. L-Valine + Pyruvate <=> 3-Methyl-2-oxobutanoic acid + L-Alanine (R01215, EC 2.6.1.66). Catalysed by alanine-synthesizing transaminase: X969_05500.
- L-Valine <=> 3-Methyl-2-oxobutanoic acid. L-Valine + H2O + NAD+ <=> 3-Methyl-2-oxobutanoic acid + Ammonia + NADH + H+ (R01434, EC 1.4.1.9). Catalysed by leucine dehydrogenase: X969_21885.
- L-Isoleucine <=> (S)-3-Methyl-2-oxopentanoic acid. L-Isoleucine + NAD+ + H2O <=> (S)-3-Methyl-2-oxopentanoic acid + Ammonia + NADH + H+ (R02196, EC 1.4.1.9). Catalysed by leucine dehydrogenase: X969_21885.
- 2-Oxoglutarate <=> Succinyl-CoA. 2-Oxoglutarate + CoA + NAD+ <=> Succinyl-CoA + CO2 + NADH + H+ (R08549, EC 1.2.1.105). Catalysed by 2-oxoglutarate dehydrogenase E1 component: X969_17165; dihydrolipoyl dehydrogenase: X969_17155, X969_18300, X969_25785; 2-oxoglutarate dehydrogenase E2 component (dihydrolipoamide succinyltransferase): X969_17160.
- L-Glutamate <=> 2-Oxoglutarate. 2 L-Glutamate + NADP+ <=> L-Glutamine + 2-Oxoglutarate + NADPH + H+ (R00114, EC 1.4.1.13). Catalysed by glutamate synthase (NADPH) large chain: gltB (X969_24290); glutamate synthase (NADPH) small chain: X969_24285.
- L-Glutamate <=> L-Glutamyl 5-phosphate. ATP + L-Glutamate <=> ADP + L-Glutamyl 5-phosphate (R00239, EC 2.7.2.11). Catalysed by glutamate 5-kinase: X969_01855.
- L-Glutamate <=> N-Acetyl-L-glutamate. Acetyl-CoA + L-Glutamate <=> CoA + N-Acetyl-L-glutamate (R00259, EC 2.3.1.1). Catalysed by glutamate N-acetyltransferase / amino-acid N-acetyltransferase: argJ (X969_21400); amino-acid N-acetyltransferase: X969_24885.
- N-Acetyl-L-glutamate <=> N-Acetyl-L-glutamate 5-phosphate. ATP + N-Acetyl-L-glutamate <=> ADP + N-Acetyl-L-glutamate 5-phosphate (R02649, EC 2.7.2.8). Catalysed by acetylglutamate kinase: X969_25395.
- L-Glutamate + L-Aspartate 4-semialdehyde <=> 2-Oxoglutarate + L-2,4-Diaminobutanoate (R06977, EC 2.6.1.76). Catalysed by diaminobutyrate-2-oxoglutarate transaminase: X969_17305.
- Uroporphyrinogen I <=> Coproporphyrinogen I. Uroporphyrinogen I <=> Coproporphyrinogen I + 4 CO2 (R04972, EC 4.1.1.37). Catalysed by uroporphyrinogen decarboxylase: hemE.
- Protoporphyrin <=> Magnesium protoporphyrin. ATP + Protoporphyrin + Magnesium cation + H2O <=> ADP + Orthophosphate + Magnesium protoporphyrin + 2 H+ (R03877, EC 6.6.1.1). Catalysed by magnesium chelatase subunit I: X969_11945.
- Heme <=> Heme O. Heme + H2O + trans,trans-Farnesyl diphosphate <=> Heme O + Diphosphate (R07411, EC 2.5.1.141). Catalysed by heme o synthase: X969_02595, X969_26600.
- Heme O <=> Heme A. Heme O + H2O + 2 Acceptor <=> Heme A + 2 Reduced acceptor (R07412, EC 1.17.99.9). Catalysed by heme a synthase: X969_26595.
- Heme <=> Biliverdin-IX-delta. Heme + 3 Reduced acceptor + 3 Oxygen <=> Biliverdin-IX-delta + CO + Fe2+ + 3 Acceptor + 3 H2O (R11816, EC 1.14.99.58). Catalysed by heme oxygenase (biliverdin-IX-beta and delta-forming): X969_03390; heme oxygenase (biliverdin-IX-beta and delta-forming): X969_21340.
- 3-Phospho-D-glycerate <=> 3-Phospho-D-glyceroyl phosphate. ATP + 3-Phospho-D-glycerate <=> ADP + 3-Phospho-D-glyceroyl phosphate (R01512, EC 2.7.2.3). Catalysed by phosphoglycerate kinase: X969_23735.
- 3-Phospho-D-glycerate <=> 3-Phosphonooxypyruvate. 3-Phospho-D-glycerate + NAD+ <=> 3-Phosphonooxypyruvate + NADH + H+ (R01513, EC 1.1.1.95). Catalysed by D-3-phosphoglycerate dehydrogenase / 2-oxoglutarate reductase: X969_06770, X969_24710.
- L-Serine <=> Pyruvate. L-Serine <=> Pyruvate + Ammonia (R00220, EC 4.3.1.17, 4.3.1.19). Catalysed by L-serine dehydratase: X969_03310, X969_13270, X969_27675; threonine dehydratase: eutB (X969_02005), X969_13975, X969_24680; L-serine/L-threonine ammonia-lyase: X969_14295.
- L-Serine <=> O-Phospho-L-serine. O-Phospho-L-serine + H2O <=> L-Serine + Orthophosphate (R00582, EC 3.1.3.3). Catalysed by phosphoserine phosphatase: X969_23470.
- O-Phospho-L-serine <=> 3-Phosphonooxypyruvate. O-Phospho-L-serine + 2-Oxoglutarate <=> 3-Phosphonooxypyruvate + L-Glutamate (R04173, EC 2.6.1.52). Catalysed by phosphoserine aminotransferase: X969_04970.
- L-Cystathionine <=> L-Cysteine. L-Cystathionine + H2O <=> L-Cysteine + Ammonia + 2-Oxobutanoate (R01001, EC 4.4.1.1). Catalysed by cystathionine gamma-lyase: X969_19310.
- L-Homocysteine <=> L-Methionine. 5-Methyltetrahydrofolate + L-Homocysteine <=> Tetrahydrofolate + L-Methionine (R00946, EC 2.1.1.13). Catalysed by 5-methyltetrahydrofolate--homocysteine methyltransferase: metH (X969_07765).
- 2-(2'-Methylthio)ethylmalic acid <=> 3-(2'-Methylthio)ethylmalic acid (R08620, EC 4.2.1.170). Catalysed by 3-isopropylmalate/(R)-2-methylmalate dehydratase large subunit: X969_05875.
- 2-Oxo-5-methylthiopentanoic acid <=> Homomethionine. 2-Oxo-5-methylthiopentanoic acid + L-Amino acid <=> Homomethionine + 2-Oxo acid (R08622, EC 2.6.1.-). Catalysed by branched-chain amino acid aminotransferase: X969_11920.
- L-Homocysteine <=> L-Methionine. 5-Methyltetrahydropteroyltri-L-glutamate + L-Homocysteine <=> Tetrahydropteroyltri-L-glutamate + L-Methionine (R04405, EC 2.1.1.14). Catalysed by 5-methyltetrahydropteroyltriglutamate--homocysteine methyltransferase: X969_22005.
- D-Glycerate <=> 2-Phospho-D-glycerate. D-Glycerate + ATP <=> 2-Phospho-D-glycerate + ADP (R08572, EC 2.7.1.165). Catalysed by glycerate 2-kinase: X969_13080; glycerate 2-kinase: X969_17760.
- 2-Phospho-D-glycerate <=> Phosphoenolpyruvate. 2-Phospho-D-glycerate <=> Phosphoenolpyruvate + H2O (R00658, EC 4.2.1.11). Catalysed by enolase 1/2/3: eno (X969_04205).
- 2-Phospho-D-glycerate <=> 3-Phospho-D-glycerate (R01518, EC 5.4.2.12). Catalysed by 2,3-bisphosphoglycerate-independent phosphoglycerate mutase: X969_24195.
- Ammonia <=> Carbamoyl phosphate. ATP + Ammonia + HCO3- <=> ADP + Carbamoyl phosphate + H2O (R00150, EC 2.7.2.2). Catalysed by carbamate kinase: X969_03360.
- Ammonia <=> L-Glutamine. L-Glutamine + H2O <=> L-Glutamate + Ammonia (R00256, EC 3.5.1.2, 3.5.1.38, 6.3.5.5). Catalysed by glutaminase: X969_08520; carbamoyl-phosphate synthase large subunit: carB; carbamoyl-phosphate synthase small subunit: X969_22555; glutamin-(asparagin-)ase: X969_08385.
- L-Proline <=> (S)-1-Pyrroline-5-carboxylate. L-Proline + NAD+ <=> (S)-1-Pyrroline-5-carboxylate + NADH + H+ (R01248, EC 1.5.1.2). Catalysed by pyrroline-5-carboxylate reductase: X969_24385.
- L-Proline <=> (S)-1-Pyrroline-5-carboxylate. L-Proline + NADP+ <=> (S)-1-Pyrroline-5-carboxylate + NADPH + H+ (R01251, EC 1.5.1.2). Catalysed by pyrroline-5-carboxylate reductase: X969_24385.
- L-Proline <=> (S)-1-Pyrroline-5-carboxylate. L-Proline + Quinone <=> (S)-1-Pyrroline-5-carboxylate + Hydroquinone (R01253, EC 1.5.5.2). Catalysed by RHH-type transcriptional regulator, proline utilization regulon repressor / proline dehydrogenase / delta 1-pyrroline-5-carboxylate dehydrogenase: putA (X969_23645).
- ATP + Glycerol <=> ADP + sn-Glycerol 3-phosphate (R00847, EC 2.7.1.30). Catalysed by glycerol kinase: glpK (X969_20570).
- Links Glycerol and Glycerone. Glycerol + NAD+ <=> Glycerone + NADH + H+ (R01034, EC 1.1.1.6). Catalysed by glycerol dehydrogenase: X969_09520, X969_09535.
- Links D-Glyceraldehyde and D-Glycerate. D-Glyceraldehyde + NAD+ + H2O <=> D-Glycerate + NADH + H+ (R01752, EC 1.2.1.3). Catalysed by aldehyde dehydrogenase (NAD+): X969_15330.
- Links Triacylglycerol and 1,2-Diacyl-sn-glycerol. Triacylglycerol + H2O <=> 1,2-Diacyl-sn-glycerol + Fatty acid (R02250, EC 3.1.1.3). Catalysed by triacylglycerol lipase: X969_23185.
- CDP-diacylglycerol <=> Phosphatidylserine. CDP-diacylglycerol + L-Serine <=> CMP + Phosphatidylserine (R01800, EC 2.7.8.8). Catalysed by CDP-diacylglycerol---serine O-phosphatidyltransferase: X969_15245; CDP-diacylglycerol---serine O-phosphatidyltransferase: X969_02160, X969_22290.
- Phosphatidylserine <=> Phosphatidylethanolamine. Phosphatidylserine <=> Phosphatidylethanolamine + CO2 (R02055, EC 4.1.1.65). Catalysed by phosphatidylserine decarboxylase: X969_23465.
- Phosphatidate <=> CDP-diacylglycerol. CTP + Phosphatidate <=> Diphosphate + CDP-diacylglycerol (R01799, EC 2.7.7.41). Catalysed by phosphatidate cytidylyltransferase: X969_04130, X969_22175.
- Phosphatidate <=> 1-Acyl-sn-glycerol 3-phosphate. Phosphatidate + CoA <=> 1-Acyl-sn-glycerol 3-phosphate + Acyl-CoA (R02241, EC 2.3.1.51). Catalysed by 1-acyl-sn-glycerol-3-phosphate acyltransferase: X969_05375, X969_26340.
- 1,2-Diacyl-sn-glycerol <=> Phosphatidate. ATP + 1,2-Diacyl-sn-glycerol <=> ADP + Phosphatidate (R02240, EC 2.7.1.107). Catalysed by diacylglycerol kinase (ATP): X969_04315.
- ADP <=> ATP. ATP + NDP <=> ADP + Nucleoside triphosphate (R00331, EC 2.7.4.6). Catalysed by nucleoside-diphosphate kinase: X969_02820.
- L-Glutamate 5-semialdehyde <=> L-Glutamyl 5-phosphate. L-Glutamate 5-semialdehyde + Orthophosphate + NADP+ <=> L-Glutamyl 5-phosphate + NADPH + H+ (R03313, EC 1.2.1.41). Catalysed by glutamate-5-semialdehyde dehydrogenase: proA (X969_22950).
- N-Acetyl-L-glutamate 5-semialdehyde <=> N-Acetyl-L-glutamate 5-phosphate. N-Acetyl-L-glutamate 5-semialdehyde + Orthophosphate + NADP+ <=> N-Acetyl-L-glutamate 5-phosphate + NADPH + H+ (R03443, EC 1.2.1.38). Catalysed by N-acetyl-gamma-glutamyl-phosphate reductase: argC (X969_00535), X969_15020.
- L-Ornithine <=> Putrescine. L-Ornithine <=> Putrescine + CO2 (R00670, EC 4.1.1.17). Catalysed by ornithine decarboxylase: X969_02895, X969_07815.
- L-Ornithine <=> L-Proline. L-Ornithine <=> L-Proline + Ammonia (R00671, EC 4.3.1.12). Catalysed by ornithine cyclodeaminase: X969_07215.
- sn-Glycerol 3-phosphate <=> Glycerone phosphate. sn-Glycerol 3-phosphate + NAD+ <=> Glycerone phosphate + NADH + H+ (R00842, EC 1.1.1.94). Catalysed by glycerol-3-phosphate dehydrogenase (NAD(P)+): X969_17070.

The pathway described above: Biosynthesis of secondary metabolites - Pseudomonas monteilii SB3078
KEGG pathway pmon01110
